Propanoate Metabolism in an organism or community that the file does not name
Subsystem of Model Exported from COBRA Toolbox (LucaKristinas/msc-thesis-metabolism-to-ecology), a genome-scale metabolic model of an organism or community that the file does not name. It holds 4 reactions and 4 genes.

1. 2-Oxobutanoate formate lyase (OBTFL), EC 2.3.1.54
   CoA + 2-Oxobutanoate → Formate + Propanoyl-CoA  (cytosol)
   Genes: I3242_03465

2. phosphate acetyltransferase (PTA2), EC 2.3.1.222
   Phosphate + Propanoyl-CoA → CoA + Propanoyl phosphate  (cytosol)
   Genes: I3242_03325

3. Propionate kinase (PPAKr), EC 2.7.2.15
   ADP + Propanoyl phosphate ⇌ ATP + Propionate (n-C3:0)  (cytosol)
   Genes: I3242_03320

4. 2-methylisocitrate dehydratase (MICITD), EC 4.2.1.99
   H2O + cis-2-Methylaconitate → methylisocitrate  (cytosol)
   Genes: I3242_06315